A KEGG organism pathway
Organism: Francisella tularensis subsp. holarctica FTT_1 (Prokaryotes > Bacteria > other Gammaproteobacteria > Francisella) (part 2 of 5)
Derived from the reference map by orthology, which does not show that the pathway is active here.

Reaction sequence 10:
(2) Anthranilate <=> N-(5-Phospho-D-ribosyl)anthranilate. N-(5-Phospho-D-ribosyl)anthranilate + Diphosphate <=> Anthranilate + 5-Phospho-alpha-D-ribose 1-diphosphate (R01073, EC 2.4.2.18). Catalysed by anthranilate phosphoribosyltransferase: trpD (DA46_749).
(3) N-(5-Phospho-D-ribosyl)anthranilate <=> 1-(2-Carboxyphenylamino)-1-deoxy-D-ribulose 5-phosphate (R03509, EC 5.3.1.24). Catalysed by indole-3-glycerol phosphate synthase / phosphoribosylanthranilate isomerase: DA46_756.
(4) 1-(2-Carboxyphenylamino)-1-deoxy-D-ribulose 5-phosphate <=> Indoleglycerol phosphate. 1-(2-Carboxyphenylamino)-1-deoxy-D-ribulose 5-phosphate <=> Indoleglycerol phosphate + CO2 + H2O (R03508, EC 4.1.1.48). Catalysed by indole-3-glycerol phosphate synthase / phosphoribosylanthranilate isomerase: DA46_756.
(5) Indoleglycerol phosphate <=> L-Tryptophan. L-Serine + Indoleglycerol phosphate <=> L-Tryptophan + D-Glyceraldehyde 3-phosphate + H2O (R02722, EC 4.2.1.20). Catalysed by tryptophan synthase alpha chain: trpA (DA46_638); tryptophan synthase beta chain: trpB (DA46_637).

Reaction sequence 11:
(1) L-Aspartate <=> 4-Phospho-L-aspartate. ATP + L-Aspartate <=> ADP + 4-Phospho-L-aspartate (R00480, EC 2.7.2.4). Catalysed by bifunctional aspartokinase / homoserine dehydrogenase 1: DA46_199.
(2) 4-Phospho-L-aspartate <=> L-Aspartate 4-semialdehyde. L-Aspartate 4-semialdehyde + Orthophosphate + NADP+ <=> 4-Phospho-L-aspartate + NADPH + H+ (R02291, EC 1.2.1.11). Catalysed by aspartate-semialdehyde dehydrogenase: DA46_200.
(3) L-Aspartate 4-semialdehyde <=> L-Homoserine. L-Homoserine + NAD+ <=> L-Aspartate 4-semialdehyde + NADH + H+ (R01773, EC 1.1.1.3). Catalysed by bifunctional aspartokinase / homoserine dehydrogenase 1: DA46_199. Alternatively: L-Homoserine + NADP+ <=> L-Aspartate 4-semialdehyde + NADPH + H+ (R01775, EC 1.1.1.3). Catalysed by bifunctional aspartokinase / homoserine dehydrogenase 1: DA46_199.
(4) L-Homoserine <=> O-Phospho-L-homoserine. ATP + L-Homoserine <=> ADP + O-Phospho-L-homoserine (R01771, EC 2.7.1.39). Catalysed by homoserine kinase: DA46_198.
(5) O-Phospho-L-homoserine <=> L-Threonine. O-Phospho-L-homoserine + H2O <=> L-Threonine + Orthophosphate (R01466, EC 4.2.3.1). Catalysed by threonine synthase: DA46_1899, thrC (DA46_197).

Reaction sequence 12:
(1) UDP <=> dUDP. Reaction R02018 (DA46_1817, DA46_1820), as in step 7 of reaction sequence 6.
(2) dUDP <=> dUTP. Reaction R02331 (ndk), as in step 8 of reaction sequence 6.
(3) dUTP <=> dUMP. dUTP + H2O <=> dUMP + Diphosphate (R02100, EC 3.6.1.23). Catalysed by dUTP diphosphatase: dut (DA46_486).
(4) dUMP <=> dTMP. dUMP + 5,10-Methylenetetrahydrofolate <=> Dihydrofolate + dTMP (R02101, EC 2.1.1.45). Catalysed by thymidylate synthase: thyA (DA46_2105).
(5) dTMP <=> dTDP. ATP + dTMP <=> ADP + dTDP (R02094, EC 2.7.4.9). Catalysed by dTMP kinase: tmk (DA46_1082).
(6) dTDP <=> dTTP. ATP + dTDP <=> ADP + dTTP (R02093, EC 2.7.4.6). Catalysed by nucleoside-diphosphate kinase: ndk.

Reaction sequence 13:
(1) IMP <=> Xanthosine 5'-phosphate. IMP + NAD+ + H2O <=> Xanthosine 5'-phosphate + NADH + H+ (R01130, EC 1.1.1.205). Catalysed by IMP dehydrogenase: guaB (DA46_1274).
(2) Xanthosine 5'-phosphate <=> GMP. ATP + Xanthosine 5'-phosphate + Ammonia <=> AMP + Diphosphate + GMP (R01230, EC 6.3.5.2). Catalysed by GMP synthase (glutamine-hydrolysing): guaA (DA46_1727). Alternatively: ATP + Xanthosine 5'-phosphate + L-Glutamine + H2O <=> AMP + Diphosphate + GMP + L-Glutamate (R01231, EC 6.3.5.2). Catalysed by GMP synthase (glutamine-hydrolysing): guaA.
(3) GMP <=> GDP. ATP + GMP <=> ADP + GDP (R00332, EC 2.7.4.8). Catalysed by guanylate kinase: gmk (DA46_1367).
(4) GDP <=> GTP. ATP + GDP <=> ADP + GTP (R00330, EC 2.7.4.6). Catalysed by nucleoside-diphosphate kinase: ndk.

Reaction sequence 14:
(1) UMP <=> UDP. ATP + UMP <=> ADP + UDP (R00158, EC 2.7.4.22). Catalysed by uridylate kinase: pyrH (DA46_490).
(2) UDP <=> UTP. ATP + UDP <=> ADP + UTP (R00156, EC 2.7.4.6). Catalysed by nucleoside-diphosphate kinase: ndk.
(3) UTP <=> CTP. ATP + UTP + Ammonia <=> ADP + Orthophosphate + CTP (R00571, EC 6.3.4.2). Catalysed by CTP synthase: pyrG (DA46_1459). Alternatively: ATP + UTP + L-Glutamine + H2O <=> ADP + Orthophosphate + CTP + L-Glutamate (R00573, EC 6.3.4.2). Catalysed by CTP synthase: pyrG.
(4) CTP <=> CDP. ATP + CDP <=> ADP + CTP (R00570, EC 2.7.4.6). Catalysed by nucleoside-diphosphate kinase: ndk.

Reaction sequence 15:
(1) D-Fructose 6-phosphate + D-Glyceraldehyde 3-phosphate <=> D-Erythrose 4-phosphate + D-Xylulose 5-phosphate (R01067, EC 2.2.1.1). Catalysed by transketolase: tkt (DA46_1644).
(2) D-Erythrose 4-phosphate + D-Fructose 6-phosphate <=> Sedoheptulose 7-phosphate + D-Glyceraldehyde 3-phosphate. Sedoheptulose 7-phosphate + D-Glyceraldehyde 3-phosphate <=> D-Erythrose 4-phosphate + D-Fructose 6-phosphate (R08575, EC 2.2.1.2). Catalysed by transaldolase: tal (DA46_1684).
(3) Sedoheptulose 7-phosphate + D-Glyceraldehyde 3-phosphate <=> D-Ribose 5-phosphate + D-Xylulose 5-phosphate (R01641, EC 2.2.1.1). Catalysed by transketolase: tkt.
(4) D-Xylulose 5-phosphate <=> D-Ribulose 5-phosphate. D-Ribulose 5-phosphate <=> D-Xylulose 5-phosphate (R01529, EC 5.1.3.1). Catalysed by ribulose-phosphate 3-epimerase: rpe (DA46_1318).
(5) D-Ribulose 5-phosphate <=> D-Ribose 5-phosphate. D-Ribose 5-phosphate <=> D-Ribulose 5-phosphate (R01056, EC 5.3.1.6). Catalysed by ribose 5-phosphate isomerase A: rpiA (DA46_2082).

Reaction sequence 16:
(1) Pantothenate <=> D-4'-Phosphopantothenate. ATP + Pantothenate <=> ADP + D-4'-Phosphopantothenate (R03018, EC 2.7.1.33). Catalysed by type III pantothenate kinase: coaX (DA46_1077), coaX (DA46_5).
(2) D-4'-Phosphopantothenate <=> (R)-4'-Phosphopantothenoyl-L-cysteine. CTP + D-4'-Phosphopantothenate + L-Cysteine <=> CMP + Diphosphate + (R)-4'-Phosphopantothenoyl-L-cysteine (R04231, EC 6.3.2.5). Catalysed by phosphopantothenoylcysteine decarboxylase / phosphopantothenate---cysteine ligase: coaBC (DA46_2003).
(3) (R)-4'-Phosphopantothenoyl-L-cysteine <=> Pantetheine 4'-phosphate. (R)-4'-Phosphopantothenoyl-L-cysteine <=> Pantetheine 4'-phosphate + CO2 (R03269, EC 4.1.1.36). Catalysed by phosphopantothenoylcysteine decarboxylase / phosphopantothenate---cysteine ligase: coaBC.
(4) Pantetheine 4'-phosphate <=> Dephospho-CoA. ATP + Pantetheine 4'-phosphate <=> Diphosphate + Dephospho-CoA (R03035, EC 2.7.7.3). Catalysed by pantetheine-phosphate adenylyltransferase: coaD (DA46_1441).
(5) Dephospho-CoA <=> CoA. ATP + Dephospho-CoA <=> ADP + CoA (R00130, EC 2.7.1.24). Catalysed by dephospho-CoA kinase: coaE (DA46_401).

Reaction sequence 17:
(1) Pimeloyl-[acyl-carrier protein] <=> 8-Amino-7-oxononanoate. Pimeloyl-[acyl-carrier protein] + L-Alanine <=> 8-Amino-7-oxononanoate + Acyl-carrier protein + CO2 (R10124, EC 2.3.1.47). Catalysed by 8-amino-7-oxononanoate synthase: DA46_1500.
(2) New starting compound: Pimeloyl-CoA <=> 8-Amino-7-oxononanoate. Pimeloyl-CoA + L-Alanine <=> 8-Amino-7-oxononanoate + CoA + CO2 (R03210, EC 2.3.1.47). Catalysed by 8-amino-7-oxononanoate synthase: DA46_1500.
(3) 8-Amino-7-oxononanoate <=> 7,8-Diaminononanoate. S-Adenosyl-L-methionine + 8-Amino-7-oxononanoate <=> S-Adenosyl-4-methylthio-2-oxobutanoate + 7,8-Diaminononanoate (R03231, EC 2.6.1.62). Catalysed by adenosylmethionine---8-amino-7-oxononanoate aminotransferase: bioA (DA46_1502).
(4) 7,8-Diaminononanoate <=> Dethiobiotin. ATP + 7,8-Diaminononanoate + CO2 <=> ADP + Orthophosphate + Dethiobiotin (R03182, EC 6.3.3.3). Catalysed by dethiobiotin synthetase: bioD (DA46_1498).
(5) Dethiobiotin <=> Biotin. Dethiobiotin + Sulfur donor + 2 S-Adenosyl-L-methionine + 2 e- + 2 H+ <=> Biotin + 2 L-Methionine + 2 5'-Deoxyadenosine (R01078, EC 2.8.1.6). Catalysed by biotin synthase: bioB (DA46_1501).

Reaction sequence 18:
(1) IMP <=> N6-(1,2-Dicarboxyethyl)-AMP. GTP + IMP + L-Aspartate <=> GDP + Orthophosphate + N6-(1,2-Dicarboxyethyl)-AMP (R01135, EC 6.3.4.4). Catalysed by adenylosuccinate synthase: purA (DA46_789).
(2) N6-(1,2-Dicarboxyethyl)-AMP <=> AMP. N6-(1,2-Dicarboxyethyl)-AMP <=> Fumarate + AMP (R01083, EC 4.3.2.2). Catalysed by adenylosuccinate lyase: purB.
(3) AMP <=> ADP. ATP + AMP <=> 2 ADP (R00127, EC 2.7.4.3). Catalysed by adenylate kinase: DA46_2017.
(4) ADP <=> ATP. ATP + NDP <=> ADP + Nucleoside triphosphate (R00331, EC 2.7.4.6). Catalysed by nucleoside-diphosphate kinase: ndk.

Reaction sequence 19:
(1) D-Ribulose 5-phosphate <=> D-Arabinose 5-phosphate. D-Arabinose 5-phosphate <=> D-Ribulose 5-phosphate (R01530, EC 5.3.1.13). Catalysed by arabinose-5-phosphate isomerase: DA46_1317.
(2) D-Arabinose 5-phosphate <=> 3-Deoxy-D-manno-octulosonate 8-phosphate. 3-Deoxy-D-manno-octulosonate 8-phosphate + Orthophosphate <=> Phosphoenolpyruvate + D-Arabinose 5-phosphate + H2O (R03254, EC 2.5.1.55). Catalysed by 2-dehydro-3-deoxyphosphooctonate aldolase (KDO 8-P synthase): kdsA (DA46_1215).
(3) 3-Deoxy-D-manno-octulosonate 8-phosphate <=> 3-Deoxy-D-manno-octulosonate. 3-Deoxy-D-manno-octulosonate 8-phosphate + H2O <=> 3-Deoxy-D-manno-octulosonate + Orthophosphate (R03350, EC 3.1.3.45). Catalysed by 3-deoxy-D-manno-octulosonate 8-phosphate phosphatase (KDO 8-P phosphatase): DA46_1736.
(4) 3-Deoxy-D-manno-octulosonate <=> CMP-3-deoxy-D-manno-octulosonate. CTP + 3-Deoxy-D-manno-octulosonate <=> Diphosphate + CMP-3-deoxy-D-manno-octulosonate (R03351, EC 2.7.7.38). Catalysed by 3-deoxy-manno-octulosonate cytidylyltransferase (CMP-KDO synthetase): kdsB (DA46_1359).

Reaction sequence 20:
(1) Glycine + Lipoylprotein <=> [Protein]-S8-aminomethyldihydrolipoyllysine + CO2 (R03425, EC 1.4.4.2). Catalysed by glycine cleavage system P protein (glycine dehydrogenase) subunit 1: DA46_216; glycine cleavage system P protein (glycine dehydrogenase) subunit 2: DA46_215.
(2) [Protein]-S8-aminomethyldihydrolipoyllysine + Tetrahydrofolate <=> Dihydrolipoylprotein + 5,10-Methylenetetrahydrofolate + Ammonia (R04125, EC 2.1.2.10). Catalysed by glycine cleavage system T protein (aminomethyltransferase): gcvT (DA46_218).
(3) Dihydrolipoylprotein <=> Lipoylprotein. Dihydrolipoylprotein + NAD+ <=> Lipoylprotein + NADH + H+ (R03815, EC 1.8.1.4). Catalysed by dihydrolipoyl dehydrogenase: lpdA.
(4) From the substrate of step 2: Glycine + Tetrahydrofolate <=> Ammonia + 5,10-Methylenetetrahydrofolate. Glycine + Tetrahydrofolate + NAD+ <=> 5,10-Methylenetetrahydrofolate + Ammonia + CO2 + NADH + H+ (R01221, EC 1.4.1.27). Catalysed by glycine cleavage system P protein (glycine dehydrogenase) subunit 1: DA46_216; glycine cleavage system P protein (glycine dehydrogenase) subunit 2: DA46_215; dihydrolipoyl dehydrogenase: lpdA; glycine cleavage system T protein (aminomethyltransferase): gcvT; glycine cleavage system H protein: gcvH (DA46_1346), gcvH (DA46_217).

Reaction sequence 21:
(1) D-Galactose <=> alpha-D-Galactose (R10619, EC 5.1.3.3). Catalysed by aldose 1-epimerase: DA46_2002.
(2) alpha-D-Galactose <=> alpha-D-Galactose 1-phosphate. ATP + alpha-D-Galactose <=> ADP + alpha-D-Galactose 1-phosphate (R01092, EC 2.7.1.6). Catalysed by galactokinase: galK (DA46_1360).
(3) alpha-D-Galactose 1-phosphate + UDP-glucose <=> UDP-alpha-D-galactose + D-Glucose 1-phosphate. UDP-glucose + alpha-D-Galactose 1-phosphate <=> D-Glucose 1-phosphate + UDP-alpha-D-galactose (R00955, EC 2.7.7.12). Catalysed by UDPglucose--hexose-1-phosphate uridylyltransferase: galT (DA46_1362).
(4) UDP-alpha-D-galactose <=> UDP-glucose. UDP-glucose <=> UDP-alpha-D-galactose (R00291, EC 5.1.3.2). Catalysed by UDP-glucose 4-epimerase: galE (DA46_1320).

Reaction sequence 22 (genes listed for only part of it):
(1) Acetyl-CoA <=> Malonyl-CoA. ATP + Acetyl-CoA + HCO3- <=> ADP + Orthophosphate + Malonyl-CoA (R00742, EC 6.4.1.2). Catalysed by acetyl-CoA carboxylase, biotin carboxylase subunit: accC (DA46_1156); acetyl-CoA carboxylase carboxyl transferase subunit alpha: accA (DA46_415); acetyl-CoA carboxylase carboxyl transferase subunit beta: accD (DA46_1461); acetyl-CoA carboxylase biotin carboxyl carrier protein: accB (DA46_1155).
(2) Malonyl-CoA <=> Malonyl-[acyl-carrier protein]. Malonyl-CoA + Acyl-carrier protein <=> CoA + Malonyl-[acyl-carrier protein] (R01626, EC 2.3.1.39). Catalysed by [acyl-carrier-protein] S-malonyltransferase: fabD (DA46_1649).
(3) From the substrate of step 1: Acetyl-CoA <=> Acetyl-[acyl-carrier protein]. Reaction R01624. No gene is listed for this step.
(4) Acetyl-[acyl-carrier protein] + Malonyl-[acyl-carrier protein] <=> Acetoacetyl-[acp]. Reaction R04355 (fabF), as in step 1 of reaction sequence 1.
* Alternative to steps 3-4: Acetyl-CoA + Malonyl-[acyl-carrier protein] <=> Acetoacetyl-[acp]. Acetyl-CoA + Malonyl-[acyl-carrier protein] <=> Acetoacetyl-[acp] + CoA + CO2 (R10707, EC 2.3.1.180). Catalysed by 3-oxoacyl-[acyl-carrier-protein] synthase III: fabH (DA46_1648).

Reaction sequence 23 (genes listed for only part of it):
(1) D-Glucose 1-phosphate <=> UDP-glucose. UTP + D-Glucose 1-phosphate <=> Diphosphate + UDP-glucose (R00289, EC 2.7.7.9). Catalysed by UTP--glucose-1-phosphate uridylyltransferase: galU (DA46_1410).
(2) UDP-glucose <=> Amylose. Reaction R00292. No gene is listed for this step.
(3) From the substrate of step 1: D-Glucose 1-phosphate <=> ADP-glucose. ATP + D-Glucose 1-phosphate <=> Diphosphate + ADP-glucose (R00948, EC 2.7.7.27). Catalysed by glucose-1-phosphate adenylyltransferase: glgC (DA46_210).
(4) ADP-glucose <=> Amylose. ADP-glucose + Amylose <=> ADP + Amylose (R02421, EC 2.4.1.21). Catalysed by starch synthase: glgA (DA46_209).
(5) Amylose <=> Starch (R02110, EC 2.4.1.18). Catalysed by 1,4-alpha-glucan branching enzyme: glgB (DA46_212).

Reaction sequence 24:
(1) Octanoyl-[acp] <=> [Lipoyl-carrier protein E2]-N6-octanoyl-L-lysine. Octanoyl-[acp] + Lipoyl-carrier protein E2 <=> [Lipoyl-carrier protein E2]-N6-octanoyl-L-lysine + Acyl-carrier protein (R12427, EC 2.3.1.181). Catalysed by lipoyl(octanoyl) transferase: lipB (DA46_1740).
(2) [Lipoyl-carrier protein E2]-N6-octanoyl-L-lysine <=> Enzyme N6-(dihydrolipoyl)lysine. [Lipoyl-carrier protein E2]-N6-octanoyl-L-lysine + [Fe-S] cluster scaffold protein carrying a [4Fe-4S]2+ cluster + 2 S-Adenosyl-L-methionine + 2 Reduced [2Fe-2S] ferredoxin + 8 H+ <=> Enzyme N6-(dihydrolipoyl)lysine + [Fe-S] cluster scaffold protein + 2 Hydrogen sulfide + 4 Fe2+ + 2 L-Methionine + 2 5'-Deoxyadenosine + 2 Oxidized [2Fe-2S] ferredoxin (R12423, EC 2.8.1.8). Catalysed by lipoyl synthase: lipA (DA46_1879).
(3) From the substrate of step 1: Octanoyl-[acp] <=> [Glycine cleavage system H]-N6-octanoyl-L-lysine. Octanoyl-[acp] + Glycine cleavage system H <=> [Glycine cleavage system H]-N6-octanoyl-L-lysine + Acyl-carrier protein (R12428, EC 2.3.1.181). Catalysed by lipoyl(octanoyl) transferase: lipB.
(4) [Glycine cleavage system H]-N6-octanoyl-L-lysine <=> Dihydrolipoylprotein. [Glycine cleavage system H]-N6-octanoyl-L-lysine + [Fe-S] cluster scaffold protein carrying a [4Fe-4S]2+ cluster + 2 S-Adenosyl-L-methionine + 2 Reduced [2Fe-2S] ferredoxin + 8 H+ <=> Dihydrolipoylprotein + [Fe-S] cluster scaffold protein + 2 Hydrogen sulfide + 4 Fe2+ + 2 L-Methionine + 2 5'-Deoxyadenosine + 2 Oxidized [2Fe-2S] ferredoxin (R12424, EC 2.8.1.8). Catalysed by lipoyl synthase: lipA.

Reaction sequence 25:
(1) UDP-N-acetyl-alpha-D-glucosamine <=> UDP-N-acetyl-2-amino-2-deoxy-D-glucuronate. UDP-N-acetyl-alpha-D-glucosamine + 2 NAD+ + H2O <=> UDP-N-acetyl-2-amino-2-deoxy-D-glucuronate + 2 NADH + 2 H+ (R00421, EC 1.1.1.136). Catalysed by UDP-N-acetyl-D-glucosamine/UDP-N-acetyl-D-galactosamine dehydrogenase: DA46_87.
(2) UDP-N-acetyl-2-amino-2-deoxy-D-glucuronate <=> UDP-N-acetyl-D-galactosaminuronic acid (R08706, EC 5.1.3.45). Catalysed by UDP-N-acetylglucosamine/UDP-N-acetyl-alpha-D-glucosaminouronate 4-epimerase: DA46_86.
(3) From the substrate of step 1: UDP-N-acetyl-alpha-D-glucosamine <=> UDP-N-acetyl-D-galactosamine (R00418, EC 5.1.3.7). Catalysed by UDP-N-acetylglucosamine/UDP-N-acetyl-alpha-D-glucosaminouronate 4-epimerase: DA46_86.
(4) UDP-N-acetyl-D-galactosamine <=> UDP-N-acetyl-D-galactosaminuronic acid. UDP-N-acetyl-D-galactosamine + 2 NAD+ + H2O <=> UDP-N-acetyl-D-galactosaminuronic acid + 2 NADH + 2 H+ (R06894, EC 1.1.1.-). Catalysed by UDP-N-acetyl-D-glucosamine/UDP-N-acetyl-D-galactosamine dehydrogenase: DA46_87.

Reaction sequence 26:
(1) 3-Phospho-D-glycerate <=> 3-Phosphonooxypyruvate. 3-Phospho-D-glycerate + NAD+ <=> 3-Phosphonooxypyruvate + NADH + H+ (R01513, EC 1.1.1.95). Catalysed by D-3-phosphoglycerate dehydrogenase / 2-oxoglutarate reductase: DA46_2106.
(2) 3-Phosphonooxypyruvate <=> O-Phospho-L-serine. O-Phospho-L-serine + 2-Oxoglutarate <=> 3-Phosphonooxypyruvate + L-Glutamate (R04173, EC 2.6.1.52). Catalysed by phosphoserine aminotransferase: DA46_1783.
(3) O-Phospho-L-serine <=> L-Serine. O-Phospho-L-serine + H2O <=> L-Serine + Orthophosphate (R00582, EC 3.1.3.3). Catalysed by phosphoserine phosphatase: DA46_1425.

Reaction sequence 27:
(1) alpha-D-Glucose <=> alpha-D-Glucose 6-phosphate. ATP + alpha-D-Glucose <=> ADP + alpha-D-Glucose 6-phosphate (R01786, EC 2.7.1.2). Catalysed by glucokinase: glk (DA46_302); glucokinase: DA46_1221, DA46_1496.
(2) alpha-D-Glucose 6-phosphate <=> D-Glucose 1-phosphate. D-Glucose 1-phosphate <=> alpha-D-Glucose 6-phosphate (R00959, EC 5.4.2.2). Catalysed by phosphoglucomutase: DA46_211.
(3) D-Glucose 1-phosphate <=> UDP-glucose. Reaction R00289 (galU), as in step 1 of reaction sequence 23.

Reaction sequence 28:
(1) Phosphatidate <=> CDP-diacylglycerol. CTP + Phosphatidate <=> Diphosphate + CDP-diacylglycerol (R01799, EC 2.7.7.41). Catalysed by phosphatidate cytidylyltransferase: DA46_487.
(2) CDP-diacylglycerol <=> Phosphatidylserine. CDP-diacylglycerol + L-Serine <=> CMP + Phosphatidylserine (R01800, EC 2.7.8.8). Catalysed by CDP-diacylglycerol---serine O-phosphatidyltransferase: DA46_380.
(3) Phosphatidylserine <=> Phosphatidylethanolamine. Phosphatidylserine <=> Phosphatidylethanolamine + CO2 (R02055, EC 4.1.1.65). Catalysed by phosphatidylserine decarboxylase: psd (DA46_246).

Reaction sequence 29:
(1) D-Fructose 6-phosphate <=> D-Mannose 6-phosphate. D-Mannose 6-phosphate <=> D-Fructose 6-phosphate (R00772, EC 5.3.1.8). Catalysed by mannose-6-phosphate isomerase: DA46_323.
(2) D-Mannose 6-phosphate <=> D-Mannose 1-phosphate (R01818, EC 5.4.2.8). Catalysed by phosphomannomutase: DA46_73.
(3) D-Mannose 1-phosphate <=> GDP-mannose. GTP + D-Mannose 1-phosphate <=> Diphosphate + GDP-mannose (R00885, EC 2.7.7.13). Catalysed by mannose-1-phosphate guanylyltransferase: DA46_74.

Reaction sequence 30:
(1) L-Glutamate <=> gamma-L-Glutamyl-L-cysteine. ATP + L-Glutamate + L-Cysteine <=> ADP + Orthophosphate + gamma-L-Glutamyl-L-cysteine (R00894, EC 6.3.2.2). Catalysed by glutamate---cysteine ligase: gshA (DA46_1466).
(2) gamma-L-Glutamyl-L-cysteine <=> Glutathione. ATP + gamma-L-Glutamyl-L-cysteine + Glycine <=> ADP + Orthophosphate + Glutathione (R00497, EC 6.3.2.3). Catalysed by glutathione synthase: gshB (DA46_1488).

Reaction sequence 31:
(1) Acetyl-CoA <=> Acetyl phosphate. Acetyl-CoA + Orthophosphate <=> CoA + Acetyl phosphate (R00230, EC 2.3.1.8). Catalysed by phosphate acetyltransferase: pta (DA46_726).
(2) Acetyl phosphate <=> Acetate. ATP + Acetate <=> ADP + Acetyl phosphate (R00315, EC 2.7.2.1). Catalysed by acetate kinase: ackA (DA46_727).

Reaction sequence 32:
(1) Starch <=> D-Glucose 1-phosphate. Starch + Orthophosphate <=> Amylose + D-Glucose 1-phosphate (R02111, EC 2.4.1.1). Catalysed by glycogen phosphorylase: glgP (DA46_208); 4-alpha-glucanotransferase: malQ (DA46_207); pullulanase: pulA (DA46_213).
(2) D-Glucose 1-phosphate <=> D-Glucose 6-phosphate (R08639, EC 5.4.2.2). Catalysed by phosphoglucomutase: DA46_211.

Reaction sequence 33:
(1) L-Proline <=> (S)-1-Pyrroline-5-carboxylate. L-Proline + Quinone <=> (S)-1-Pyrroline-5-carboxylate + Hydroquinone (R01253, EC 1.5.5.2). Catalysed by RHH-type transcriptional regulator, proline utilization regulon repressor / proline dehydrogenase / delta 1-pyrroline-5-carboxylate dehydrogenase: DA46_2006.
(2) (S)-1-Pyrroline-5-carboxylate <=> L-Glutamate 5-semialdehyde. L-Glutamate 5-semialdehyde <=> (S)-1-Pyrroline-5-carboxylate + H2O (R03314). Non-enzymatic.
(3) L-Glutamate 5-semialdehyde <=> L-Glutamate. L-Glutamate 5-semialdehyde + NADP+ + H2O <=> L-Glutamate + NADPH + H+ (R13148, EC 1.2.1.88). Catalysed by RHH-type transcriptional regulator, proline utilization regulon repressor / proline dehydrogenase / delta 1-pyrroline-5-carboxylate dehydrogenase: DA46_2006.

Reaction sequence 34 (genes listed for only part of it):
(1) Palmitoyl-CoA <=> trans-Hexadec-2-enoyl-CoA. Palmitoyl-CoA + FAD <=> trans-Hexadec-2-enoyl-CoA + FADH2 (R01279, EC 1.3.99.-). Catalysed by acyl-CoA dehydrogenase: DA46_98.
(2) trans-Hexadec-2-enoyl-CoA <=> (S)-3-Hydroxyhexadecanoyl-CoA. Reaction R04738. No gene is listed for this step.
(3) (S)-3-Hydroxyhexadecanoyl-CoA <=> 3-Oxopalmitoyl-CoA. (S)-3-Hydroxyhexadecanoyl-CoA + NAD+ <=> 3-Oxopalmitoyl-CoA + NADH + H+ (R04737, EC 1.1.1.35). Catalysed by 3-hydroxyacyl-CoA dehydrogenase: DA46_99.
(4) 3-Oxopalmitoyl-CoA <=> Tetradecanoyl-CoA + Acetyl-CoA. Tetradecanoyl-CoA + Acetyl-CoA <=> CoA + 3-Oxopalmitoyl-CoA (R03991, EC 2.3.1.16). Catalysed by acetyl-CoA acyltransferase: DA46_100.
(5) Tetradecanoyl-CoA <=> trans-Tetradec-2-enoyl-CoA. Tetradecanoyl-CoA + FAD <=> trans-Tetradec-2-enoyl-CoA + FADH2 (R03990, EC 1.3.99.-). Catalysed by acyl-CoA dehydrogenase: DA46_98.
(6) trans-Tetradec-2-enoyl-CoA <=> (S)-3-Hydroxytetradecanoyl-CoA. Reaction R04740. No gene is listed for this step.
(7) (S)-3-Hydroxytetradecanoyl-CoA <=> 3-Oxotetradecanoyl-CoA. (S)-3-Hydroxytetradecanoyl-CoA + NAD+ <=> 3-Oxotetradecanoyl-CoA + NADH (R04739, EC 1.1.1.35). Catalysed by 3-hydroxyacyl-CoA dehydrogenase: DA46_99.
(8) 3-Oxotetradecanoyl-CoA <=> Lauroyl-CoA + Acetyl-CoA. Lauroyl-CoA + Acetyl-CoA <=> CoA + 3-Oxotetradecanoyl-CoA (R03858, EC 2.3.1.16). Catalysed by acetyl-CoA acyltransferase: DA46_100.
(9) Lauroyl-CoA <=> 2-trans-Dodecenoyl-CoA. Lauroyl-CoA + FAD <=> 2-trans-Dodecenoyl-CoA + FADH2 (R03857, EC 1.3.99.-). Catalysed by acyl-CoA dehydrogenase: DA46_98.
(10) 2-trans-Dodecenoyl-CoA <=> (S)-3-Hydroxydodecanoyl-CoA. Reaction R04170. No gene is listed for this step.
(11) (S)-3-Hydroxydodecanoyl-CoA <=> 3-Oxododecanoyl-CoA. (S)-3-Hydroxydodecanoyl-CoA + NAD+ <=> 3-Oxododecanoyl-CoA + NADH + H+ (R04741, EC 1.1.1.35). Catalysed by 3-hydroxyacyl-CoA dehydrogenase: DA46_99.
(12) 3-Oxododecanoyl-CoA <=> Decanoyl-CoA + Acetyl-CoA. Decanoyl-CoA + Acetyl-CoA <=> CoA + 3-Oxododecanoyl-CoA (R04742, EC 2.3.1.16). Catalysed by acetyl-CoA acyltransferase: DA46_100.
(13) Decanoyl-CoA <=> trans-Dec-2-enoyl-CoA. Decanoyl-CoA + FAD <=> trans-Dec-2-enoyl-CoA + FADH2 (R04754, EC 1.3.99.-). Catalysed by acyl-CoA dehydrogenase: DA46_98.
(14) trans-Dec-2-enoyl-CoA <=> (S)-Hydroxydecanoyl-CoA. Reaction R04744. No gene is listed for this step.
(15) (S)-Hydroxydecanoyl-CoA <=> 3-Oxodecanoyl-CoA. (S)-Hydroxydecanoyl-CoA + NAD+ <=> 3-Oxodecanoyl-CoA + NADH + H+ (R04743, EC 1.1.1.35). Catalysed by 3-hydroxyacyl-CoA dehydrogenase: DA46_99.
(16) 3-Oxodecanoyl-CoA <=> Octanoyl-CoA + Acetyl-CoA. Octanoyl-CoA + Acetyl-CoA <=> CoA + 3-Oxodecanoyl-CoA (R03778, EC 2.3.1.16). Catalysed by acetyl-CoA acyltransferase: DA46_100.
(17) Octanoyl-CoA <=> trans-Oct-2-enoyl-CoA. Octanoyl-CoA + FAD <=> trans-Oct-2-enoyl-CoA + FADH2 (R03777, EC 1.3.99.-). Catalysed by acyl-CoA dehydrogenase: DA46_98.
(18) trans-Oct-2-enoyl-CoA <=> (S)-3-Hydroxyoctanoyl-CoA. Reaction R04746. No gene is listed for this step.
(19) (S)-3-Hydroxyoctanoyl-CoA <=> 3-Oxooctanoyl-CoA. (S)-3-Hydroxyoctanoyl-CoA + NAD+ <=> 3-Oxooctanoyl-CoA + NADH + H+ (R04745, EC 1.1.1.35). Catalysed by 3-hydroxyacyl-CoA dehydrogenase: DA46_99.
(20) 3-Oxooctanoyl-CoA <=> Hexanoyl-CoA + Acetyl-CoA. Hexanoyl-CoA + Acetyl-CoA <=> CoA + 3-Oxooctanoyl-CoA (R04747, EC 2.3.1.16). Catalysed by acetyl-CoA acyltransferase: DA46_100.
(21) Hexanoyl-CoA <=> trans-Hex-2-enoyl-CoA. Hexanoyl-CoA + FAD <=> trans-Hex-2-enoyl-CoA + FADH2 (R04751, EC 1.3.99.-). Catalysed by acyl-CoA dehydrogenase: DA46_98.
(22) trans-Hex-2-enoyl-CoA <=> (S)-Hydroxyhexanoyl-CoA. Reaction R04749. No gene is listed for this step.
(23) (S)-Hydroxyhexanoyl-CoA <=> 3-Oxohexanoyl-CoA. (S)-Hydroxyhexanoyl-CoA + NAD+ <=> 3-Oxohexanoyl-CoA + NADH + H+ (R04748, EC 1.1.1.35). Catalysed by 3-hydroxyacyl-CoA dehydrogenase: DA46_99.
(24) 3-Oxohexanoyl-CoA <=> Butanoyl-CoA + Acetyl-CoA. Acetyl-CoA + Butanoyl-CoA <=> CoA + 3-Oxohexanoyl-CoA (R01177, EC 2.3.1.16). Catalysed by acetyl-CoA acyltransferase: DA46_100.
(25) Butanoyl-CoA <=> Crotonoyl-CoA. Butanoyl-CoA + FAD <=> FADH2 + Crotonoyl-CoA (R01175, EC 1.3.99.-). Catalysed by acyl-CoA dehydrogenase: DA46_98.
(26) Crotonoyl-CoA <=> (S)-3-Hydroxybutanoyl-CoA. Reaction R03026. No gene is listed for this step.
(27) (S)-3-Hydroxybutanoyl-CoA <=> Acetoacetyl-CoA. (S)-3-Hydroxybutanoyl-CoA + NAD+ <=> Acetoacetyl-CoA + NADH + H+ (R01975, EC 1.1.1.35). Catalysed by 3-hydroxyacyl-CoA dehydrogenase: DA46_99.
(28) Acetoacetyl-CoA <=> Acetyl-CoA. 2 Acetyl-CoA <=> CoA + Acetoacetyl-CoA (R00238, EC 2.3.1.16). Catalysed by acetyl-CoA acyltransferase: DA46_100.

Reaction sequence 35 (genes listed for only part of it):
(1) GTP <=> Formamidopyrimidine nucleoside triphosphate. GTP + H2O <=> Formamidopyrimidine nucleoside triphosphate (R00428, EC 3.5.4.16). Catalysed by GTP cyclohydrolase IA: DA46_1521.
(2) Formamidopyrimidine nucleoside triphosphate <=> 2,5-Diaminopyrimidine nucleoside triphosphate. Formamidopyrimidine nucleoside triphosphate + H2O <=> 2,5-Diaminopyrimidine nucleoside triphosphate + Formate (R05046, EC 3.5.4.16). Catalysed by GTP cyclohydrolase IA: DA46_1521.
(3) 2,5-Diaminopyrimidine nucleoside triphosphate <=> 2,5-Diamino-6-(5'-triphosphoryl-3',4'-trihydroxy-2'-oxopentyl)-amino-4-oxopyrimidine (R05048, EC 3.5.4.16). Catalysed by GTP cyclohydrolase IA: DA46_1521.
(4) 2,5-Diamino-6-(5'-triphosphoryl-3',4'-trihydroxy-2'-oxopentyl)-amino-4-oxopyrimidine <=> 7,8-Dihydroneopterin 3'-triphosphate. 7,8-Dihydroneopterin 3'-triphosphate + H2O <=> 2,5-Diamino-6-(5'-triphosphoryl-3',4'-trihydroxy-2'-oxopentyl)-amino-4-oxopyrimidine (R04639, EC 3.5.4.16). Catalysed by GTP cyclohydrolase IA: DA46_1521.
(5) 7,8-Dihydroneopterin 3'-triphosphate <=> Dihydroneopterin phosphate. Reaction R04638. No gene is listed for this step.
(6) Dihydroneopterin phosphate <=> 7,8-Dihydroneopterin. Reaction R04621. No gene is listed for this step.
(7) 7,8-Dihydroneopterin <=> 6-(Hydroxymethyl)-7,8-dihydropterin. 7,8-Dihydroneopterin <=> Glycolaldehyde + 6-(Hydroxymethyl)-7,8-dihydropterin (R03504, EC 4.1.2.25). Catalysed by 7,8-dihydroneopterin aldolase/epimerase/oxygenase: DA46_1509.
(8) 6-(Hydroxymethyl)-7,8-dihydropterin <=> 6-Hydroxymethyl-7,8-dihydropterin diphosphate. ATP + 6-(Hydroxymethyl)-7,8-dihydropterin <=> AMP + 6-Hydroxymethyl-7,8-dihydropterin diphosphate (R03503, EC 2.7.6.3). Catalysed by 2-amino-4-hydroxy-6-hydroxymethyldihydropteridine diphosphokinase / dihydropteroate synthase: folK (DA46_1508).
(9) From the product of step 7: 6-(Hydroxymethyl)-7,8-dihydropterin <=> Dihydropteroate. 6-(Hydroxymethyl)-7,8-dihydropterin + 4-Aminobenzoate <=> Dihydropteroate + H2O (R03066, EC 2.5.1.15). Catalysed by 2-amino-4-hydroxy-6-hydroxymethyldihydropteridine diphosphokinase / dihydropteroate synthase: folK.
(10) From the product of step 8: 6-Hydroxymethyl-7,8-dihydropterin diphosphate <=> Dihydropteroate. 6-Hydroxymethyl-7,8-dihydropterin diphosphate + 4-Aminobenzoate <=> Diphosphate + Dihydropteroate (R03067, EC 2.5.1.15). Catalysed by 2-amino-4-hydroxy-6-hydroxymethyldihydropteridine diphosphokinase / dihydropteroate synthase: folK.
(11) Dihydropteroate <=> Dihydrofolate. ATP + Dihydropteroate + L-Glutamate <=> ADP + Orthophosphate + Dihydrofolate (R02237, EC 6.3.2.12, 6.3.2.17). Catalysed by dihydrofolate synthase / folylpolyglutamate synthase: folC (DA46_1462).

Name of this pathway: Metabolic pathways - Francisella tularensis subsp. holarctica FTT_1
KEGG pathway ftc01100
